Purine metabolism - Francisella tularensis subsp. tularensis WY96-3418
KEGG pathway ftw00230
Organism: Francisella tularensis subsp. tularensis WY96-3418 (Prokaryotes > Bacteria > other Gammaproteobacteria > Francisella)
Derived from the reference map by orthology, which does not show that the pathway is active here.
Class: Metabolism > Nucleotide metabolism

De novo purine biosynthesis, PRPP + glutamine => IMP (module M00048, complete in this genome):
1. 5-Phospho-alpha-D-ribose 1-diphosphate + L-Glutamine => 5-Phosphoribosylamine. 5-Phosphoribosylamine + Diphosphate + L-Glutamate <=> L-Glutamine + 5-Phospho-alpha-D-ribose 1-diphosphate + H2O (R01072, EC 2.4.2.14). Catalysed by amidophosphoribosyltransferase: purF (FTW_0077).
2. 5-Phosphoribosylamine => 5'-Phosphoribosylglycinamide. ATP + 5-Phosphoribosylamine + Glycine <=> ADP + Orthophosphate + 5'-Phosphoribosylglycinamide (R04144, EC 6.3.4.13). Catalysed by fusion protein PurCD: purCD (FTW_1285).
3. 5'-Phosphoribosylglycinamide => 5'-Phosphoribosyl-N-formylglycinamide. 10-Formyltetrahydrofolate + 5'-Phosphoribosylglycinamide <=> Tetrahydrofolate + 5'-Phosphoribosyl-N-formylglycinamide (R04325, EC 2.1.2.2). Catalysed by phosphoribosylglycinamide formyltransferase 1: purN (FTW_1284). Alternatively: Formate + ATP + 5'-Phosphoribosylglycinamide <=> ADP + Orthophosphate + 5'-Phosphoribosyl-N-formylglycinamide (R06974, EC 6.3.1.21). Catalysed by phosphoribosylglycinamide formyltransferase 2: purT (FTW_0020).
4. 5'-Phosphoribosyl-N-formylglycinamide => 2-(Formamido)-N1-(5'-phosphoribosyl)acetamidine. ATP + 5'-Phosphoribosyl-N-formylglycinamide + L-Glutamine + H2O <=> ADP + Orthophosphate + 2-(Formamido)-N1-(5'-phosphoribosyl)acetamidine + L-Glutamate (R04463, EC 6.3.5.3). Catalysed by phosphoribosylformylglycinamidine synthase: purL (FTW_0078).
5. 2-(Formamido)-N1-(5'-phosphoribosyl)acetamidine => Aminoimidazole ribotide. ATP + 2-(Formamido)-N1-(5'-phosphoribosyl)acetamidine <=> ADP + Orthophosphate + Aminoimidazole ribotide (R04208, EC 6.3.3.1). Catalysed by phosphoribosylformylglycinamidine cyclo-ligase: purM (FTW_1286).
6. Aminoimidazole ribotide => 5-Carboxyamino-1-(5-phospho-D-ribosyl)imidazole. ATP + Aminoimidazole ribotide + HCO3- <=> ADP + Orthophosphate + 5-Carboxyamino-1-(5-phospho-D-ribosyl)imidazole (R07404, EC 6.3.4.18). Catalysed by 5-(carboxyamino)imidazole ribonucleotide synthase: purK (FTW_1282).
7. 5-Carboxyamino-1-(5-phospho-D-ribosyl)imidazole <=> 1-(5-Phospho-D-ribosyl)-5-amino-4-imidazolecarboxylate (R07405, EC 5.4.99.18). Catalysed by 5-(carboxyamino)imidazole ribonucleotide mutase: purE (FTW_1283).
8. 1-(5-Phospho-D-ribosyl)-5-amino-4-imidazolecarboxylate <=> 1-(5'-Phosphoribosyl)-5-amino-4-(N-succinocarboxamide)-imidazole. ATP + 1-(5-Phospho-D-ribosyl)-5-amino-4-imidazolecarboxylate + L-Aspartate <=> ADP + Orthophosphate + 1-(5'-Phosphoribosyl)-5-amino-4-(N-succinocarboxamide)-imidazole (R04591, EC 6.3.2.6). Catalysed by fusion protein PurCD: purCD.
9. 1-(5'-Phosphoribosyl)-5-amino-4-(N-succinocarboxamide)-imidazole <=> 1-(5'-Phosphoribosyl)-5-amino-4-imidazolecarboxamide. 1-(5'-Phosphoribosyl)-5-amino-4-(N-succinocarboxamide)-imidazole <=> Fumarate + 1-(5'-Phosphoribosyl)-5-amino-4-imidazolecarboxamide (R04559, EC 4.3.2.2). Catalysed by adenylosuccinate lyase: purB (FTW_0089).
10. 1-(5'-Phosphoribosyl)-5-amino-4-imidazolecarboxamide => 1-(5'-Phosphoribosyl)-5-formamido-4-imidazolecarboxamide. 10-Formyltetrahydrofolate + 1-(5'-Phosphoribosyl)-5-amino-4-imidazolecarboxamide <=> Tetrahydrofolate + 1-(5'-Phosphoribosyl)-5-formamido-4-imidazolecarboxamide (R04560, EC 2.1.2.3). Catalysed by phosphoribosylaminoimidazolecarboxamide formyltransferase / IMP cyclohydrolase: purH (FTW_1885).
11. 1-(5'-Phosphoribosyl)-5-formamido-4-imidazolecarboxamide <=> IMP. IMP + H2O <=> 1-(5'-Phosphoribosyl)-5-formamido-4-imidazolecarboxamide (R01127, EC 3.5.4.10). Catalysed by phosphoribosylaminoimidazolecarboxamide formyltransferase / IMP cyclohydrolase: purH.

Guanine ribonucleotide biosynthesis, IMP => GDP,GTP (module M00050, complete in this genome):
1. IMP => Xanthosine 5'-phosphate. IMP + NAD+ + H2O <=> Xanthosine 5'-phosphate + NADH + H+ (R01130, EC 1.1.1.205). Catalysed by IMP dehydrogenase: guaB (FTW_1483).
2. Xanthosine 5'-phosphate => GMP. ATP + Xanthosine 5'-phosphate + Ammonia <=> AMP + Diphosphate + GMP (R01230, EC 6.3.5.2). Catalysed by GMP synthase (glutamine-hydrolysing): guaA (FTW_0926). Alternatively: ATP + Xanthosine 5'-phosphate + L-Glutamine + H2O <=> AMP + Diphosphate + GMP + L-Glutamate (R01231, EC 6.3.5.2). Catalysed by GMP synthase (glutamine-hydrolysing): guaA.
3. GMP <=> GDP. ATP + GMP <=> ADP + GDP (R00332, EC 2.7.4.8). Catalysed by guanylate kinase: gmk (FTW_0628).
4. GDP <=> GTP. ATP + GDP <=> ADP + GTP (R00330, EC 2.7.4.6). Catalysed by nucleoside-diphosphate kinase: ndk (FTW_1707).

Adenine ribonucleotide biosynthesis, IMP => ADP,ATP (module M00049, complete in this genome):
1. IMP => N6-(1,2-Dicarboxyethyl)-AMP. GTP + IMP + L-Aspartate <=> GDP + Orthophosphate + N6-(1,2-Dicarboxyethyl)-AMP (R01135, EC 6.3.4.4). Catalysed by adenylosuccinate synthase: purA (FTW_1884).
2. N6-(1,2-Dicarboxyethyl)-AMP => AMP. N6-(1,2-Dicarboxyethyl)-AMP <=> Fumarate + AMP (R01083, EC 4.3.2.2). Catalysed by adenylosuccinate lyase: purB.
3. AMP <=> ADP. ATP + AMP <=> 2 ADP (R00127, EC 2.7.4.3). Catalysed by adenylate kinase: adk (FTW_1200).
4. ADP <=> ATP. ATP + NDP <=> ADP + Nucleoside triphosphate (R00331, EC 2.7.4.6). Catalysed by nucleoside-diphosphate kinase: ndk.

Deoxyribonucleotide biosynthesis, ADP/GDP/CDP/UDP => dATP/dGTP/dCTP/dUTP (module M00053, complete in this genome):
1. ADP => dADP. dADP + Thioredoxin disulfide + H2O <=> Thioredoxin + ADP (R02017, EC 1.17.4.1). Catalysed by ribonucleoside-diphosphate reductase alpha chain: nrdA (FTW_1008); ribonucleoside-diphosphate reductase beta chain: FTW_1010.
2. dADP <=> dATP. ATP + dADP <=> ADP + dATP (R01137, EC 2.7.4.6). Catalysed by nucleoside-diphosphate kinase: ndk.
3. New starting compound: GDP => dGDP. dGDP + Thioredoxin disulfide + H2O <=> GDP + Thioredoxin (R02019, EC 1.17.4.1). Catalysed by ribonucleoside-diphosphate reductase alpha chain: nrdA; ribonucleoside-diphosphate reductase beta chain: FTW_1010.
4. dGDP <=> dGTP. ATP + dGDP <=> ADP + dGTP (R01857, EC 2.7.4.6). Catalysed by nucleoside-diphosphate kinase: ndk.
5. New starting compound: CDP => dCDP. dCDP + Thioredoxin disulfide + H2O <=> Thioredoxin + CDP (R02024, EC 1.17.4.1). Catalysed by ribonucleoside-diphosphate reductase alpha chain: nrdA; ribonucleoside-diphosphate reductase beta chain: FTW_1010.
6. dCDP => dCTP. ATP + dCDP <=> ADP + dCTP (R02326, EC 2.7.4.6). Catalysed by nucleoside-diphosphate kinase: ndk.
7. New starting compound: UDP => dUDP. dUDP + Thioredoxin disulfide + H2O <=> Thioredoxin + UDP (R02018, EC 1.17.4.1). Catalysed by ribonucleoside-diphosphate reductase alpha chain: nrdA; ribonucleoside-diphosphate reductase beta chain: FTW_1010.
8. dUDP => dUTP. ATP + dUDP <=> ADP + dUTP (R02331, EC 2.7.4.6). Catalysed by nucleoside-diphosphate kinase: ndk.

Further reactions:
  Adenosine => Inosine. Adenosine + H2O <=> Inosine + Ammonia (R01560, EC 3.5.4.4). Catalysed by purine-nucleoside/S-methyl-5'-thioadenosine phosphorylase / adenosine deaminase: FTW_1120.
  Inosine <=> Hypoxanthine. Inosine + Orthophosphate <=> Hypoxanthine + alpha-D-Ribose 1-phosphate (R01863, EC 2.4.2.1). Catalysed by purine-nucleoside phosphorylase: deoD (FTW_1473); purine-nucleoside/S-methyl-5'-thioadenosine phosphorylase / adenosine deaminase: FTW_1120.
  Guanosine <=> Guanine. Guanosine + Orthophosphate <=> Guanine + alpha-D-Ribose 1-phosphate (R02147, EC 2.4.2.1). Catalysed by purine-nucleoside phosphorylase: deoD; purine-nucleoside/S-methyl-5'-thioadenosine phosphorylase / adenosine deaminase: FTW_1120.
  D-Ribose 5-phosphate => 5-Phospho-alpha-D-ribose 1-diphosphate. ATP + D-Ribose 5-phosphate <=> AMP + 5-Phospho-alpha-D-ribose 1-diphosphate (R01049, EC 2.7.6.1). Catalysed by ribose-phosphate pyrophosphokinase: prsA (FTW_1054).
  1-(5'-Phosphoribosyl)-5-amino-4-imidazolecarboxamide <=> 5-Amino-4-imidazolecarboxyamide. 1-(5'-Phosphoribosyl)-5-amino-4-imidazolecarboxamide + Diphosphate <=> 5-Amino-4-imidazolecarboxyamide + 5-Phospho-alpha-D-ribose 1-diphosphate (R04378, EC 2.4.2.7). Catalysed by adenine phosphoribosyltransferase: apt (FTW_0154).
  Adenine => Hypoxanthine. Adenine + H2O <=> Hypoxanthine + Ammonia (R01244, EC 3.5.4.2). Catalysed by adenine deaminase: add (FTW_0833).
  Hypoxanthine => IMP. IMP + Diphosphate <=> Hypoxanthine + 5-Phospho-alpha-D-ribose 1-diphosphate (R01132, EC 2.4.2.8). Catalysed by hypoxanthine phosphoribosyltransferase: hpt (FTW_1883).
  Adenine <=> Deoxyadenosine. Deoxyadenosine + Orthophosphate <=> Adenine + 2-Deoxy-D-ribose 1-phosphate (R02557, EC 2.4.2.1). Catalysed by purine-nucleoside phosphorylase: deoD.
  dAMP <=> dADP. ATP + dAMP <=> ADP + dADP (R01547, EC 2.7.4.3). Catalysed by adenylate kinase: adk.
  Deoxyinosine <=> Hypoxanthine. Deoxyinosine + Orthophosphate <=> Hypoxanthine + 2-Deoxy-D-ribose 1-phosphate (R02748, EC 2.4.2.1). Catalysed by purine-nucleoside phosphorylase: deoD.
  AMP <=> Adenine. AMP + Diphosphate <=> Adenine + 5-Phospho-alpha-D-ribose 1-diphosphate (R00190, EC 2.4.2.7). Catalysed by adenine phosphoribosyltransferase: apt.
  Adenosine <=> Adenine. Adenosine + Orthophosphate <=> Adenine + alpha-D-Ribose 1-phosphate (R01561, EC 2.4.2.1). Catalysed by purine-nucleoside phosphorylase: deoD; purine-nucleoside/S-methyl-5'-thioadenosine phosphorylase / adenosine deaminase: FTW_1120.
  Xanthine => Xanthosine 5'-phosphate. Xanthosine 5'-phosphate + Diphosphate <=> Xanthine + 5-Phospho-alpha-D-ribose 1-diphosphate (R02142, EC 2.4.2.8). Catalysed by hypoxanthine phosphoribosyltransferase: hpt.
  Xanthosine <=> Xanthine. Xanthosine + Orthophosphate <=> Xanthine + alpha-D-Ribose 1-phosphate (R02297, EC 2.4.2.1). Catalysed by purine-nucleoside phosphorylase: deoD.
  P1,P4-Bis(5'-adenosyl)tetraphosphate => ADP. P1,P4-Bis(5'-adenosyl)tetraphosphate + H2O <=> 2 ADP (R00125, EC 3.6.1.41). Catalysed by bis(5'-nucleosyl)-tetraphosphatase (symmetrical): FTW_1600.
  Guanine => GMP. GMP + Diphosphate <=> Guanine + 5-Phospho-alpha-D-ribose 1-diphosphate (R01229, EC 2.4.2.8). Catalysed by hypoxanthine phosphoribosyltransferase: hpt.
  dGTP => dGMP. dGTP + H2O <=> dGMP + Diphosphate (R01855, EC 3.6.1.-). Catalysed by XTP/dITP diphosphohydrolase: FTW_0367.
  dGMP <=> dGDP. ATP + dGMP <=> ADP + dGDP (R02090, EC 2.7.4.8). Catalysed by guanylate kinase: gmk.
  N6-Succino-2-amino-2'-deoxyadenylate => dZMP. N6-Succino-2-amino-2'-deoxyadenylate <=> dZMP + Fumarate (R12851, EC 4.3.2.2). Catalysed by adenylosuccinate lyase: purB.
  dZMP => dZDP. dZMP + ATP <=> dZDP + ADP (R12852, EC 2.7.4.8). Catalysed by guanylate kinase: gmk.
  dZDP => dZTP. dZDP + ATP <=> dZTP + ADP (R12853, EC 2.7.4.6). Catalysed by nucleoside-diphosphate kinase: ndk.
  Deoxyguanosine <=> Guanine. Deoxyguanosine + Orthophosphate <=> Guanine + 2-Deoxy-D-ribose 1-phosphate (R01969, EC 2.4.2.1). Catalysed by purine-nucleoside phosphorylase: deoD.
  dGTP => Deoxyguanosine. dGTP + H2O <=> Deoxyguanosine + Triphosphate (R01856, EC 3.1.5.1). Catalysed by dGTPase: dgt (FTW_1519).
  GTP => Guanosine 3'-diphosphate 5'-triphosphate. ATP + GTP <=> AMP + Guanosine 3'-diphosphate 5'-triphosphate (R00429, EC 2.7.6.5). Catalysed by GTP pyrophosphokinase: FTW_0783; GTP diphosphokinase / guanosine-3',5'-bis(diphosphate) 3'-diphosphatase: FTW_0605.
  Guanosine 3'-diphosphate 5'-triphosphate <=> Guanosine 3',5'-bis(diphosphate). Guanosine 3'-diphosphate 5'-triphosphate + H2O <=> Guanosine 3',5'-bis(diphosphate) + Orthophosphate (R03409, EC 3.6.1.11, 3.6.1.40). Catalysed by exopolyphosphatase / guanosine-5'-triphosphate,3'-diphosphate pyrophosphatase: FTW_0449.
  Guanosine 3',5'-bis(diphosphate) <=> GDP. Guanosine 3',5'-bis(diphosphate) + H2O <=> GDP + Diphosphate (R00336, EC 3.1.7.2). Catalysed by GTP diphosphokinase / guanosine-3',5'-bis(diphosphate) 3'-diphosphatase: FTW_0605.
  IDP <=> ITP. ATP + IDP <=> ADP + ITP (R00722, EC 2.7.4.6). Catalysed by nucleoside-diphosphate kinase: ndk.
  ITP => IMP. ITP + H2O <=> IMP + Diphosphate (R00720, EC 3.6.1.66). Catalysed by XTP/dITP diphosphohydrolase: FTW_0367.
  alpha-D-Ribose 1-phosphate <=> D-Ribose 5-phosphate (R01057, EC 5.4.2.2, 5.4.2.7). Catalysed by phosphoglucomutase: FTW_1659; phosphopentomutase: deoB (FTW_0198).
  XTP => Xanthosine 5'-phosphate. XTP + H2O <=> Xanthosine 5'-phosphate + Diphosphate (R02720, EC 3.6.1.66). Catalysed by XTP/dITP diphosphohydrolase: FTW_0367.
  dIDP <=> dITP. ATP + dIDP <=> ADP + dITP (R03530, EC 2.7.4.6). Catalysed by nucleoside-diphosphate kinase: ndk.
  dITP => 2'-Deoxyinosine 5'-phosphate. dITP + H2O <=> 2'-Deoxyinosine 5'-phosphate + Diphosphate (R03531, EC 3.6.1.66). Catalysed by XTP/dITP diphosphohydrolase: FTW_0367.
  Sulfate => Adenylyl sulfate. ATP + Sulfate <=> Diphosphate + Adenylyl sulfate (R00529, EC 2.7.7.4). Catalysed by sulfate adenylyltransferase subunit 1: cysN (FTW_0959).
  Adenylyl sulfate => 3'-Phosphoadenylyl sulfate. ATP + Adenylyl sulfate <=> ADP + 3'-Phosphoadenylyl sulfate (R00509, EC 2.7.1.25). Catalysed by adenylylsulfate kinase: cysC (FTW_0958).

Modules complete in this genome:
  De novo purine biosynthesis, PRPP + glutamine => IMP (M00048)
  Adenine ribonucleotide biosynthesis, IMP => ADP,ATP (M00049)
  Guanine ribonucleotide biosynthesis, IMP => GDP,GTP (M00050)
  Deoxyribonucleotide biosynthesis, ADP/GDP/CDP/UDP => dATP/dGTP/dCTP/dUTP (M00053)
  PRPP biosynthesis, ribose-5P => PRPP (M00005)
